Galactose metabolism in Salmonella enterica subsp enterica serovar Enteritidis str CDC 2010K 1808
Subsystem of AGORA2 Salmonella enterica subsp enterica serovar Enteritidis str CDC 2010K 1808, a genome-scale metabolic model of Salmonella enterica subsp enterica serovar Enteritidis str CDC 2010K 1808, version 2.01. It holds 9 reactions and 10 genes.

1. galactonate dehydratase (GALCTND), EC 4.2.1.6
   D-Galactonate → 2-Dehydro-3-deoxy-D-galactonate + H2O  (cytosol)
   Genes: SEEE1808_RS27115

2. 2-dehydro-3-deoxygalactonokinase (DDGALK), EC 2.7.1.58
   2-Dehydro-3-deoxy-D-galactonate + ATP → 2-Dehydro-3-deoxy-D-galactonate 6-phosphate + ADP + H+  (cytosol)
   Genes: SEEE1808_RS27125

3. 2-dehydro-3-deoxy-6-phosphogalactonate aldolase (DDPGALA), EC 4.1.2.21
   2-Dehydro-3-deoxy-D-galactonate 6-phosphate ⇌ Glyceraldehyde 3-phosphate + Pyruvate  (cytosol)
   Genes: SEEE1808_RS27120

4. Galactokinase (GALK), EC 2.7.1.6
   ATP + D-Galactose → ADP + D-galactopyranose 1-phosphate + H+  (cytosol)
   Genes: SEEE1808_RS33575

5. Galactose-1-Phosphate Uridylyltransferase (GALT), EC 2.7.7.10, 2.7.7.64
   D-galactopyranose 1-phosphate + H+ + UTP ⇌ Diphosphate + UDP-D-galactose(2-)  (cytosol)
   Genes: SEEE1808_RS33570

6. UDPglucose 4-Epimerase (UDPG4E), EC 5.1.3.2
   UDPglucose ⇌ UDP-D-galactose(2-)  (cytosol)
   Genes: SEEE1808_RS33775 or SEEE1808_RS33565

7. UDPglucose-Hexose-1-Phosphate Uridylyltransferase (UGLT), EC 2.7.7.12
   D-galactopyranose 1-phosphate + UDPglucose ⇌ D-Glucose 1-phosphate + UDP-D-galactose(2-)  (cytosol)

8. UTP-Glucose-1-Phosphate Uridylyltransferase (GALU), EC 2.7.7.9
   D-Glucose 1-phosphate + H+ + UTP ⇌ Diphosphate + UDPglucose  (cytosol)
   Genes: SEEE1808_RS37965 or SEEE1808_RS33820

9. Galactitol-1-phosphate dehydrogenase (GLTPD), EC 1.1.1.251
   Galactitol 1-phosphate + NAD+ ⇌ H+ + NADH + D-Tagatose 6-phosphate  (cytosol)
   Genes: SEEE1808_RS40030